One subsystem of AGORA2 Enterococcus faecium C68, a genome-scale metabolic model of Enterococcus faecium C68, version 2.01: 20 reactions and 34 genes.

- 5 Methyltetrahydropteroyltri L glutamate + S-Adenosyl-L-homocysteine + proton ⇌ S-Adenosyl-L-methionine + Tetrahydropteroyltri L glutamate in the cytosol. Methyltransferase (EC 2.1.1.-), encoded by E6A31_RS03090 [WP_002287014.1]. MetaNetX MNXR29256.
- 3 S-Adenosyl-L-methionine ⇌ 3 5-Methylthioadenosine + 4 proton + Nicotianamine in the cytosol. S-adenosyl-L-methionine:S-adenosyl-L-methionine 3-amino-3-carboxypropyltransferase, encoded by E6A31_RS02035 [WP_002289436.1] or EFXG_RS07275.
- S-Adenosyl-L-homocysteine + Water ⇌ Adenosine + L-homocysteine in the cytosol. Adenosylhomocysteinase (EC 3.3.1.1), encoded by EFXG_RS03285 or E6A31_RS06975 [WP_002296667.1] or E6A31_RS02330 [WP_002286753.1] or EFXG_RS06065 or E6A31_RS02235 [WP_002286816.1] or WP_002286292.1. MetaNetX MNXR578.
- L-homocysteine + L-serine → L-cystathionine + Water in the cytosol. Cystathionine Beta-Synthase (EC 4.2.1.22), encoded by 565664.3.1027_5.peg or 565664.3.2808_8.peg. Rhea 10115; KEGG R01290; MetaNetX MNXR97019.
- L-cystathionine + Water → 2-Oxobutanoate + L-cysteine + Ammonium in the cytosol. Cystathionine G-Lyase (EC 4.4.1.1), encoded by EFXG_RS03080. Rhea 14008; KEGG R01001; MetaNetX MNXR97012.
- Water + O-Succinyl-L-homoserine ⇌ 2-Oxobutanoate + proton + Ammonium + Succinate in the cytosol. O-succinylhomoserine lyase (elimination), reversible (EC 4.2.99.9), encoded by WP_002289438.1. MetaNetX MNXR84197.
- L-cysteine + O-Succinyl-L-homoserine ⇌ L-cystathionine + proton + Succinate in the cytosol. O-succinylhomoserine lyase reversible (EC 4.2.99.9), encoded by WP_002289438.1. MetaNetX MNXR15065.
- L-cystathionine + Water → L-homocysteine + Ammonium + Pyruvate in the cytosol. cystathionine b-lyase (EC 4.4.1.8), encoded by EFXG_RS11960. MetaNetX MNXR93712.
- 5 Methyltetrahydropteroyltri L glutamate + L-homocysteine → L-methionine + Tetrahydropteroyltri L glutamate in the cytosol. 5 methyltetrahydropteroyltriglutamate homocysteine S methyltransferase (EC 2.1.1.14), encoded by 565664.3.1832_20.peg or 565664.3.529_20.peg. MetaNetX MNXR7613.
- ATP + Water + L-methionine → S-Adenosyl-L-methionine + hydrogenphosphate + Diphosphate in the cytosol. Methionine Adenosyltransferase (EC 2.5.1.6), encoded by EFXG_RS13820. Rhea 21083; KEGG R00177; MetaNetX MNXR101407.
- L-Methionine Sulfoxide + Reduced thioredoxin ⇌ Water + L-methionine + Oxidized thioredoxin in the cytosol. L-methionine-S-oxide reductase, reversible (EC 1.8.4.13, 1.8.4.14), encoded by EFXG_RS00820 or EFXG_RS08190. MetaNetX MNXR83306.
- O-Acetyl-L-serine + Reduced thioredoxin + thiosulfate(2-) ⇌ Acetate + L-cysteine + proton + Sulfite + Oxidized thioredoxin in the cytosol. cysteine synthase (Thiosulfate) (EC 2.5.1.47), encoded by EFXG_RS07275 or E6A31_RS02035 [WP_002289436.1]. MetaNetX MNXR82091.
- L-cysteine + Water → Hydrogen sulfide + Ammonium + Pyruvate in the cytosol. Cysteine Desulfhydrase (EC 4.4.1.1), encoded by EFXG_RS03080 or EFXG_RS11960. MetaNetX MNXR82085.
- O-Acetyl-L-serine + Hydrogen sulfide → Acetate + L-cysteine + proton in the cytosol. cysteine synthase (EC 2.5.1.47), encoded by 565664.3.1027_5.peg or 565664.3.2808_8.peg. MetaNetX MNXR30965.
- 3-Sulfolactate ⇌ proton + Pyruvate + Sulfite in the cytosol. 3-sulfolactate bisulfite-lyase, encoded by WP_002289210.1 or E6A31_RS07350 [WP_002296407.1] or gloA [WP_002295115.1] or EFXG_RS11330.
- S-Adenosyl-L-homocysteine + Water ⇌ Adenine + S-Ribosyl-L-homocysteine in the cytosol. S-adenosylhomocysteine nucleosidase reversible (EC 3.2.2.9), encoded by EFXG_RS03430 and EFXG_RS03430. MetaNetX MNXR579.
- S-Ribosyl-L-homocysteine → 4,5-dihydroxy-2,3-pentanedione + L-homocysteine in the cytosol. S-ribosylhomocysteine cleavage enzyme (EC 4.4.1.21), encoded by EFXG_RS03075. MetaNetX MNXR4623.
- 3-Mercaptolactate + Nicotinamide adenine dinucleotide ⇌ proton + 3-mercaptopyruvate + Nicotinamide adenine dinucleotide - reduced in the cytosol. 3-Mercaptolactate:NAD+ Oxidoreductase (EC 1.1.1.27), encoded by E6A31_RS12500 [WP_002287399.1] or EFXG_RS06880 or E6A31_RS06465 [WP_002289717.1] or EFXG_RS00075. MetaNetX MNXR69411.
- Acetyl-CoA + L-serine → O-Acetyl-L-serine + Coenzyme A in the cytosol. Serine acetyltransferase (EC 2.3.1.30), encoded by 565664.3.1235_2.peg or 565664.3.1253_1.peg or 565664.3.2801_3.peg. MetaNetX MNXR4808.
- L-serine → Ammonium + Pyruvate in the cytosol. L-Serine Ammonia-Lyase Ec:4.3.1.17, encoded by EFXG_RS13110 and EFXG_RS13105. MetaNetX MNXR84190.

Subsystem: Methionine and cysteine metabolism